Organism: Saccharomyces cerevisiae S288C
Source: YMDB

Proteins
Probable 1-acyl-sn-glycerol-3-phosphate acyltransferase (SLC1, YDL052C, P33333); Glycerol-3-phosphate O-acyltransferase 1 (GPT1, YBL011W, P32784); Glycerol-3-phosphate O-acyltransferase 2 (GPT2, YKR067W, P36148); Lysophospholipid acyltransferase (ALE1, YOR175C, Q08548); CDP-diacylglycerol--glycerol-3-phosphate 3-phosphatidyltransferase (PGS1, YCL004W, P25578); Phosphatidate cytidylyltransferase (CDS1, YBR029C, P38221); Cardiolipin synthase (CRD1, YDL142C, Q07560); Lipase 5 (TGL5, YOR081C, Q12043); Lipase 4 (TGL4, YKR089C, P36165); Phosphatidylglycerophosphatase GEP4, mitochondrial (GEP4, YHR100C, P38812); Taz1p (N1NWI7); Cld1p (N1P9W4); Mitochondrial distribution and morphology protein 35 (MDM35, YKL053C-A, O60200); Mitochondrial distribution and morphology protein 10 (MDM10, YAL010C, P18409); Maintenance of mitochondrial morphology protein 1 (MMM1, YLL006W, P41800); Mitochondrial distribution and morphology protein 34 (MDM34, YGL219C, P53083); Phosphatidate cytidylyltransferase, mitochondrial (TAM41, YGR046W, P53230); Protein UPS1, mitochondrial (UPS1, YLR193C, Q05776); Lysophosphatidic acid:oleoyl-CoA acyltransferase 1 (LOA1, YPR139C, Q06508); Mitochondrial distribution and morphology protein 12 (MDM12, YOL009C, Q92328)

Metabolites
Coenzyme A; Glycerol 3-phosphate; Pyrophosphate; LPA(16:0/0:0); Cytidine triphosphate; Palmityl-CoA; Dihydroxyacetone phosphate; Cytidine monophosphate; NADPH; NADP; hexadec-2-enoyl-CoA; palmitoyl-CoA; hydron; water; phosphate; PA(16:0/16:1(9Z)); CL(14:1(11Z)/14:1(11Z)/14:1(11Z)/26:1(11Z)); 1-MLCL(0:0/16:0/16:0/16:0); 2-MLCL(16:0/16:0/16:0/0:0); CDP-DG(14:1(11Z)/14:1(11Z)); CDP-DG(14:1(11Z)/26:1(11Z)); PA(14:1(11Z)/14:1(11Z)); PGP(16:0/16:0); PG(16:0/16:0); Glycerone phosphate

Reactions of these enzymes among the pathway's metabolites
1. PA(14:1(11Z)/14:1(11Z)) + Hydrogen Ion + Cytidine triphosphate => Pyrophosphate + CDP-DG(14:1(11Z)/14:1(11Z)); enzyme: Phosphatidate cytidylyltransferase (CDS1), Phosphatidate cytidylyltransferase, mitochondrial (TAM41)
2. CDP-DG(14:1(11Z)/14:1(11Z)) + Glycerol 3-phosphate => PGP(16:0/16:0) + Hydrogen Ion + Cytidine monophosphate; enzyme: CDP-diacylglycerol--glycerol-3-phosphate 3-phosphatidyltransferase (PGS1)
3. PGP(16:0/16:0) + water => phosphate + PG(16:0/16:0); enzyme: Phosphatidylglycerophosphatase GEP4, mitochondrial (GEP4)
4. PG(16:0/16:0) + CDP-DG(14:1(11Z)/26:1(11Z)) => Cytidine monophosphate + Hydrogen Ion + CL(14:1(11Z)/14:1(11Z)/14:1(11Z)/26:1(11Z)); enzyme: Cardiolipin synthase (CRD1)
5. CL(14:1(11Z)/14:1(11Z)/14:1(11Z)/26:1(11Z)) => 1-MLCL(0:0/16:0/16:0/16:0); enzyme: Cld1p (N1P9W4)
6. 2-MLCL(16:0/16:0/16:0/0:0) => CL(14:1(11Z)/14:1(11Z)/14:1(11Z)/26:1(11Z)); enzyme: Taz1p (N1NWI7)

Pathway: Cardiolipin Biosynthesis CL(14:1(11Z)/14:1(11Z)/14:1(11Z)/26:1(11Z)) (PW009336)